Lactobacillus reuteri MM4-1A (opencobra/cobratoolbox): Bile acid metabolism
Organism: Limosilactobacillus reuteri MM4-1A
4 reactions and 1 gene.

reaction | equation | compartment | EC | gene rule | PMID
GCDCHOLBHSe: Glycochenodeoxycholate hydrolysis by bile salt hydrolase (EC 3.5.1.24) | glycochenodeoxycholate + H2O => chenodeoxycholate + Glycine + H+ | extracellular space | - | 548485.3.peg.1120 | -
GCHOLBHSe: Glycocholate hydrolysis by bile salt hydrolase (EC 3.5.1.24) | glycocholate + H2O => Cholate + Glycine + H+ | extracellular space | - | 548485.3.peg.1120 | -
TCDCHOLBHSe: Taurochenodeoxycholate hydrolysis by bile salt hydrolase (EC 3.5.1.24, EC 3.5.1.74) | H2O + taurochenodeoxycholate => chenodeoxycholate + H+ + Taurine | extracellular space | - | 548485.3.peg.1120 | -
TCHOLBHSe: Taurocholate hydrolysis by bile salt hydrolase (EC 3.5.1.24) | H2O + taurocholate => Cholate + H+ + Taurine | extracellular space | - | 548485.3.peg.1120 | -